C_acetobutylicum (DriesClose/Validation-PaRMMoSaHN): glutaminyl-tRNAgln biosynthesis via transamidation
Organism: an organism or community that the file does not name
3 reactions and 3 genes.

1. L-Glutamine amidohydrolase, EC 3.5.1.38, 3.5.1.2
   H2O + L-Glutamine -> NH3 + L-Glutamate  (cytosol)
   Genes: BCPNCO_03215 and BCPNCO_04960

2. L-Glutamate:tRNA(Glu) ligase (AMP-forming), EC 6.1.1.17
   ATP + L-Glutamate + tRNA-Glu -> PPi + H+ + AMP + L-Glutamyl-tRNA-Glu  (cytosol)
   Genes: BCPNCO_05235

3. D-Glutamine amidohydrolase, EC 3.5.1.38, 3.5.1.2
   H2O + D-Glutamine -> NH3 + D-Glutamate  (cytosol)
   Genes: BCPNCO_03215 and BCPNCO_04960

Genes: BCPNCO_03215, BCPNCO_04960, BCPNCO_05235